A KEGG organism pathway
Organism: Streptomyces spinosirectus (Prokaryotes > Bacteria > Actinomycetota > Streptomyces)
Derived from the reference map by orthology, which does not show that the pathway is active here.

## Reaction sequence 1 (genes listed for only part of it)
(1) Palmitoyl-CoA => trans-Hexadec-2-enoyl-CoA. Palmitoyl-CoA + FAD <=> trans-Hexadec-2-enoyl-CoA + FADH2 (R01279, EC 1.3.8.7, 1.3.8.8). Catalysed by acyl-CoA dehydrogenase: LXH13_03475, LXH13_03480, LXH13_08610, LXH13_30010; long-chain-acyl-CoA dehydrogenase: LXH13_15460, LXH13_33195.
(2) trans-Hexadec-2-enoyl-CoA <=> (S)-3-Hydroxyhexadecanoyl-CoA. (S)-3-Hydroxyhexadecanoyl-CoA <=> trans-Hexadec-2-enoyl-CoA + H2O (R04738, EC 4.2.1.17). Catalysed by enoyl-CoA hydratase: LXH13_27565; 3-hydroxyacyl-CoA dehydrogenase / enoyl-CoA hydratase / 3-hydroxybutyryl-CoA epimerase: LXH13_33205.
(3) (S)-3-Hydroxyhexadecanoyl-CoA <=> 3-Oxopalmitoyl-CoA. (S)-3-Hydroxyhexadecanoyl-CoA + NAD+ <=> 3-Oxopalmitoyl-CoA + NADH + H+ (R04737, EC 1.1.1.35). Catalysed by 3-hydroxyacyl-CoA dehydrogenase / enoyl-CoA hydratase / 3-hydroxybutyryl-CoA epimerase: LXH13_33205.
(4) 3-Oxopalmitoyl-CoA <=> Tetradecanoyl-CoA + Acetyl-CoA. Tetradecanoyl-CoA + Acetyl-CoA <=> CoA + 3-Oxopalmitoyl-CoA (R03991, EC 2.3.1.16). Catalysed by acetyl-CoA acyltransferase: LXH13_06500, LXH13_12465, LXH13_30170.
(5) Tetradecanoyl-CoA => trans-Tetradec-2-enoyl-CoA. Tetradecanoyl-CoA + FAD <=> trans-Tetradec-2-enoyl-CoA + FADH2 (R03990, EC 1.3.8.7, 1.3.8.8). Catalysed by acyl-CoA dehydrogenase: LXH13_03475, LXH13_03480, LXH13_08610, LXH13_30010; long-chain-acyl-CoA dehydrogenase: LXH13_15460, LXH13_33195.
(6) trans-Tetradec-2-enoyl-CoA <=> (S)-3-Hydroxytetradecanoyl-CoA. (S)-3-Hydroxytetradecanoyl-CoA <=> trans-Tetradec-2-enoyl-CoA + H2O (R04740, EC 4.2.1.17). Catalysed by enoyl-CoA hydratase: LXH13_27565; 3-hydroxyacyl-CoA dehydrogenase / enoyl-CoA hydratase / 3-hydroxybutyryl-CoA epimerase: LXH13_33205.
(7) (S)-3-Hydroxytetradecanoyl-CoA <=> 3-Oxotetradecanoyl-CoA. (S)-3-Hydroxytetradecanoyl-CoA + NAD+ <=> 3-Oxotetradecanoyl-CoA + NADH (R04739, EC 1.1.1.35). Catalysed by 3-hydroxyacyl-CoA dehydrogenase / enoyl-CoA hydratase / 3-hydroxybutyryl-CoA epimerase: LXH13_33205.
(8) 3-Oxotetradecanoyl-CoA <=> Lauroyl-CoA + Acetyl-CoA. Lauroyl-CoA + Acetyl-CoA <=> CoA + 3-Oxotetradecanoyl-CoA (R03858, EC 2.3.1.16). Catalysed by acetyl-CoA acyltransferase: LXH13_06500, LXH13_12465, LXH13_30170.
(9) Lauroyl-CoA => 2-trans-Dodecenoyl-CoA. Lauroyl-CoA + FAD <=> 2-trans-Dodecenoyl-CoA + FADH2 (R03857, EC 1.3.8.7, 1.3.8.8). Catalysed by acyl-CoA dehydrogenase: LXH13_03475, LXH13_03480, LXH13_08610, LXH13_30010; long-chain-acyl-CoA dehydrogenase: LXH13_15460, LXH13_33195.
(10) 2-trans-Dodecenoyl-CoA <=> (S)-3-Hydroxydodecanoyl-CoA. (S)-3-Hydroxydodecanoyl-CoA <=> 2-trans-Dodecenoyl-CoA + H2O (R04170, EC 4.2.1.17). Catalysed by enoyl-CoA hydratase: LXH13_27565; 3-hydroxyacyl-CoA dehydrogenase / enoyl-CoA hydratase / 3-hydroxybutyryl-CoA epimerase: LXH13_33205.
(11) (S)-3-Hydroxydodecanoyl-CoA <=> 3-Oxododecanoyl-CoA. (S)-3-Hydroxydodecanoyl-CoA + NAD+ <=> 3-Oxododecanoyl-CoA + NADH + H+ (R04741, EC 1.1.1.35). Catalysed by 3-hydroxyacyl-CoA dehydrogenase / enoyl-CoA hydratase / 3-hydroxybutyryl-CoA epimerase: LXH13_33205.
(12) 3-Oxododecanoyl-CoA <=> Decanoyl-CoA + Acetyl-CoA. Decanoyl-CoA + Acetyl-CoA <=> CoA + 3-Oxododecanoyl-CoA (R04742, EC 2.3.1.16). Catalysed by acetyl-CoA acyltransferase: LXH13_06500, LXH13_12465, LXH13_30170.
(13) Decanoyl-CoA => trans-Dec-2-enoyl-CoA. Decanoyl-CoA + FAD <=> trans-Dec-2-enoyl-CoA + FADH2 (R04754, EC 1.3.8.7, 1.3.8.8). Catalysed by acyl-CoA dehydrogenase: LXH13_03475, LXH13_03480, LXH13_08610, LXH13_30010; long-chain-acyl-CoA dehydrogenase: LXH13_15460, LXH13_33195.
(14) trans-Dec-2-enoyl-CoA <=> (S)-Hydroxydecanoyl-CoA. (S)-Hydroxydecanoyl-CoA <=> trans-Dec-2-enoyl-CoA + H2O (R04744, EC 4.2.1.17). Catalysed by enoyl-CoA hydratase: LXH13_27565; 3-hydroxyacyl-CoA dehydrogenase / enoyl-CoA hydratase / 3-hydroxybutyryl-CoA epimerase: LXH13_33205.
(15) (S)-Hydroxydecanoyl-CoA <=> 3-Oxodecanoyl-CoA. Reaction R04743. No gene is listed for this step.
(16) 3-Oxodecanoyl-CoA <=> Octanoyl-CoA + Acetyl-CoA. Octanoyl-CoA + Acetyl-CoA <=> CoA + 3-Oxodecanoyl-CoA (R03778, EC 2.3.1.16). Catalysed by acetyl-CoA acyltransferase: LXH13_06500, LXH13_12465, LXH13_30170.
(17) Octanoyl-CoA => trans-Oct-2-enoyl-CoA. Octanoyl-CoA + FAD <=> trans-Oct-2-enoyl-CoA + FADH2 (R03777, EC 1.3.8.7, 1.3.8.8). Catalysed by acyl-CoA dehydrogenase: LXH13_03475, LXH13_03480, LXH13_08610, LXH13_30010; long-chain-acyl-CoA dehydrogenase: LXH13_15460, LXH13_33195.
(18) trans-Oct-2-enoyl-CoA <=> (S)-3-Hydroxyoctanoyl-CoA. (S)-3-Hydroxyoctanoyl-CoA <=> trans-Oct-2-enoyl-CoA + H2O (R04746, EC 4.2.1.17). Catalysed by enoyl-CoA hydratase: LXH13_27565; 3-hydroxyacyl-CoA dehydrogenase / enoyl-CoA hydratase / 3-hydroxybutyryl-CoA epimerase: LXH13_33205.
(19) (S)-3-Hydroxyoctanoyl-CoA <=> 3-Oxooctanoyl-CoA. (S)-3-Hydroxyoctanoyl-CoA + NAD+ <=> 3-Oxooctanoyl-CoA + NADH + H+ (R04745, EC 1.1.1.35). Catalysed by 3-hydroxyacyl-CoA dehydrogenase / enoyl-CoA hydratase / 3-hydroxybutyryl-CoA epimerase: LXH13_33205.
(20) 3-Oxooctanoyl-CoA <=> Hexanoyl-CoA + Acetyl-CoA. Hexanoyl-CoA + Acetyl-CoA <=> CoA + 3-Oxooctanoyl-CoA (R04747, EC 2.3.1.16). Catalysed by acetyl-CoA acyltransferase: LXH13_06500, LXH13_12465, LXH13_30170.
(21) Hexanoyl-CoA => trans-Hex-2-enoyl-CoA. Hexanoyl-CoA + FAD <=> trans-Hex-2-enoyl-CoA + FADH2 (R04751, EC 1.3.8.7, 1.3.8.8). Catalysed by acyl-CoA dehydrogenase: LXH13_03475, LXH13_03480, LXH13_08610, LXH13_30010; long-chain-acyl-CoA dehydrogenase: LXH13_15460, LXH13_33195.
(22) trans-Hex-2-enoyl-CoA <=> (S)-Hydroxyhexanoyl-CoA. (S)-Hydroxyhexanoyl-CoA <=> trans-Hex-2-enoyl-CoA + H2O (R04749, EC 4.2.1.17). Catalysed by enoyl-CoA hydratase: LXH13_27565; 3-hydroxyacyl-CoA dehydrogenase / enoyl-CoA hydratase / 3-hydroxybutyryl-CoA epimerase: LXH13_33205.
(23) (S)-Hydroxyhexanoyl-CoA <=> 3-Oxohexanoyl-CoA. (S)-Hydroxyhexanoyl-CoA + NAD+ <=> 3-Oxohexanoyl-CoA + NADH + H+ (R04748, EC 1.1.1.35). Catalysed by 3-hydroxyacyl-CoA dehydrogenase / enoyl-CoA hydratase / 3-hydroxybutyryl-CoA epimerase: LXH13_33205.
(24) 3-Oxohexanoyl-CoA <=> Butanoyl-CoA + Acetyl-CoA. Acetyl-CoA + Butanoyl-CoA <=> CoA + 3-Oxohexanoyl-CoA (R01177, EC 2.3.1.16, 2.3.1.9). Catalysed by acetyl-CoA C-acetyltransferase: LXH13_02955, LXH13_10630, LXH13_12625, LXH13_24290, LXH13_27285, LXH13_33200; acetyl-CoA acyltransferase: LXH13_06500, LXH13_12465, LXH13_30170.
(25) Butanoyl-CoA <=> Crotonoyl-CoA. Butanoyl-CoA + FAD <=> FADH2 + Crotonoyl-CoA (R01175, EC 1.3.8.7). Catalysed by acyl-CoA dehydrogenase: LXH13_03475, LXH13_03480, LXH13_08610, LXH13_30010.
(26) Crotonoyl-CoA <=> (S)-3-Hydroxybutanoyl-CoA. (S)-3-Hydroxybutanoyl-CoA <=> Crotonoyl-CoA + H2O (R03026, EC 4.2.1.17). Catalysed by enoyl-CoA hydratase: LXH13_27565; 3-hydroxyacyl-CoA dehydrogenase / enoyl-CoA hydratase / 3-hydroxybutyryl-CoA epimerase: LXH13_33205.
(27) (S)-3-Hydroxybutanoyl-CoA <=> Acetoacetyl-CoA. (S)-3-Hydroxybutanoyl-CoA + NAD+ <=> Acetoacetyl-CoA + NADH + H+ (R01975, EC 1.1.1.35). Catalysed by 3-hydroxyacyl-CoA dehydrogenase / enoyl-CoA hydratase / 3-hydroxybutyryl-CoA epimerase: LXH13_33205.
(28) Acetoacetyl-CoA <=> Acetyl-CoA. 2 Acetyl-CoA <=> CoA + Acetoacetyl-CoA (R00238, EC 2.3.1.16, 2.3.1.9). Catalysed by acetyl-CoA C-acetyltransferase: LXH13_02955, LXH13_10630, LXH13_12625, LXH13_24290, LXH13_27285, LXH13_33200; acetyl-CoA acyltransferase: LXH13_06500, LXH13_12465, LXH13_30170.

## Reaction sequence 2 (genes listed for only part of it)
(1) Acetyl-CoA => Malonyl-CoA. ATP + Acetyl-CoA + HCO3- <=> ADP + Orthophosphate + Malonyl-CoA (R00742, EC 6.4.1.2). Catalysed by acetyl-CoA/propionyl-CoA/long-chain acyl-CoA carboxylase, biotin carboxylase, biotin carboxyl carrier protein: LXH13_16195.
(2) Malonyl-CoA => Malonyl-[acyl-carrier protein]. Malonyl-CoA + Acyl-carrier protein <=> CoA + Malonyl-[acyl-carrier protein] (R01626, EC 2.3.1.39). Catalysed by [acyl-carrier-protein] S-malonyltransferase: LXH13_12880.
(3) From the substrate of step 1: Acetyl-CoA => Acetyl-[acyl-carrier protein]. Reaction R01624. No gene is listed for this step.
(4) Acetyl-[acyl-carrier protein] + Malonyl-[acyl-carrier protein] => Acetoacetyl-[acp]. Acetyl-[acyl-carrier protein] + Malonyl-[acyl-carrier protein] <=> Acetoacetyl-[acp] + CO2 + Acyl-carrier protein (R04355, EC 2.3.1.179). Catalysed by 3-oxoacyl-[acyl-carrier-protein] synthase II: LXH13_11975, LXH13_12045, fabF (LXH13_12895).
* Alternative to steps 3-4: Acetyl-CoA + Malonyl-[acyl-carrier protein] => Acetoacetyl-[acp]. Acetyl-CoA + Malonyl-[acyl-carrier protein] <=> Acetoacetyl-[acp] + CoA + CO2 (R10707, EC 2.3.1.180). Catalysed by 3-oxoacyl-[acyl-carrier-protein] synthase III: LXH13_11980, LXH13_12005, LXH13_12885, LXH13_14005, LXH13_32175.

## Further reactions
* Acetoacetyl-[acp] => (3R)-3-Hydroxybutanoyl-[acyl-carrier protein]. (3R)-3-Hydroxybutanoyl-[acyl-carrier protein] + NADP+ <=> Acetoacetyl-[acp] + NADPH + H+ (R04533, EC 1.1.1.100). Catalysed by 3-oxoacyl-[acyl-carrier protein] reductase: LXH13_00230, LXH13_01895, LXH13_05865, fabG (LXH13_06575), fabG (LXH13_09350), LXH13_09440, LXH13_10640, fabG (LXH13_12020), LXH13_18240, LXH13_29045, LXH13_31360, LXH13_34105, LXH13_35455.
* Butyryl-[acp] + Malonyl-[acyl-carrier protein] => 3-Oxohexanoyl-[acp]. Butyryl-[acp] + Malonyl-[acyl-carrier protein] <=> 3-Oxohexanoyl-[acp] + CO2 + Acyl-carrier protein (R04952, EC 2.3.1.179). Catalysed by 3-oxoacyl-[acyl-carrier-protein] synthase II: LXH13_11975, LXH13_12045, fabF.
* 3-Oxohexanoyl-[acp] => (3R)-3-Hydroxyhexanoyl-[acyl-carrier protein]. (3R)-3-Hydroxyhexanoyl-[acyl-carrier protein] + NADP+ <=> 3-Oxohexanoyl-[acp] + NADPH + H+ (R04953, EC 1.1.1.100). Catalysed by 3-oxoacyl-[acyl-carrier protein] reductase: LXH13_00230, LXH13_01895, LXH13_05865, fabG, LXH13_09440, LXH13_10640, LXH13_18240, LXH13_29045, LXH13_31360, LXH13_34105, LXH13_35455.
* Hexanoyl-[acp] + Malonyl-[acyl-carrier protein] => 3-Oxooctanoyl-[acp]. Hexanoyl-[acp] + Malonyl-[acyl-carrier protein] <=> 3-Oxooctanoyl-[acp] + CO2 + Acyl-carrier protein (R04957, EC 2.3.1.179). Catalysed by 3-oxoacyl-[acyl-carrier-protein] synthase II: LXH13_11975, LXH13_12045, fabF.
* 3-Oxooctanoyl-[acp] => (3R)-3-Hydroxyoctanoyl-[acyl-carrier protein]. (3R)-3-Hydroxyoctanoyl-[acyl-carrier protein] + NADP+ <=> 3-Oxooctanoyl-[acp] + NADPH + H+ (R04536, EC 1.1.1.100). Catalysed by 3-oxoacyl-[acyl-carrier protein] reductase: LXH13_00230, LXH13_01895, LXH13_05865, fabG, LXH13_09440, LXH13_10640, LXH13_18240, LXH13_29045, LXH13_31360, LXH13_34105, LXH13_35455.
* Octanoyl-[acp] + Malonyl-[acyl-carrier protein] => 3-Oxodecanoyl-[acp]. Octanoyl-[acp] + Malonyl-[acyl-carrier protein] <=> 3-Oxodecanoyl-[acp] + CO2 + Acyl-carrier protein (R04960, EC 2.3.1.179). Catalysed by 3-oxoacyl-[acyl-carrier-protein] synthase II: LXH13_11975, LXH13_12045, fabF.
* 3-Oxodecanoyl-[acp] => (3R)-3-Hydroxydecanoyl-[acyl-carrier protein]. (3R)-3-Hydroxydecanoyl-[acyl-carrier protein] + NADP+ <=> 3-Oxodecanoyl-[acp] + NADPH (R04534, EC 1.1.1.100). Catalysed by 3-oxoacyl-[acyl-carrier protein] reductase: LXH13_00230, LXH13_01895, LXH13_05865, fabG, LXH13_09440, LXH13_10640, LXH13_18240, LXH13_29045, LXH13_31360, LXH13_34105, LXH13_35455.
* Decanoyl-[acp] + Malonyl-[acyl-carrier protein] => 3-Oxododecanoyl-[acp]. Decanoyl-[acp] + Malonyl-[acyl-carrier protein] <=> 3-Oxododecanoyl-[acp] + CO2 + Acyl-carrier protein (R04963, EC 2.3.1.179). Catalysed by 3-oxoacyl-[acyl-carrier-protein] synthase II: LXH13_11975, LXH13_12045, fabF.
* 3-Oxododecanoyl-[acp] => (3R)-3-Hydroxydodecanoyl-[acyl-carrier protein]. (3R)-3-Hydroxydodecanoyl-[acyl-carrier protein] + NADP+ <=> 3-Oxododecanoyl-[acp] + NADPH + H+ (R04964, EC 1.1.1.100). Catalysed by 3-oxoacyl-[acyl-carrier protein] reductase: LXH13_00230, LXH13_01895, LXH13_05865, fabG, LXH13_09440, LXH13_10640, LXH13_18240, LXH13_29045, LXH13_31360, LXH13_34105, LXH13_35455.
* Dodecanoyl-[acyl-carrier protein] + Malonyl-[acyl-carrier protein] => 3-Oxotetradecanoyl-[acp]. Dodecanoyl-[acyl-carrier protein] + Malonyl-[acyl-carrier protein] <=> 3-Oxotetradecanoyl-[acp] + CO2 + Acyl-carrier protein (R04726, EC 2.3.1.179). Catalysed by 3-oxoacyl-[acyl-carrier-protein] synthase II: LXH13_11975, LXH13_12045, fabF.
* 3-Oxotetradecanoyl-[acp] => (3R)-3-Hydroxytetradecanoyl-[acyl-carrier protein]. (3R)-3-Hydroxytetradecanoyl-[acyl-carrier protein] + NADP+ <=> 3-Oxotetradecanoyl-[acp] + NADPH + H+ (R04566, EC 1.1.1.100). Catalysed by 3-oxoacyl-[acyl-carrier protein] reductase: LXH13_00230, LXH13_01895, LXH13_05865, fabG, LXH13_09440, LXH13_10640, LXH13_18240, LXH13_29045, LXH13_31360, LXH13_34105, LXH13_35455.
* Tetradecanoyl-[acp] + Malonyl-[acyl-carrier protein] => 3-Oxohexadecanoyl-[acp]. Tetradecanoyl-[acp] + Malonyl-[acyl-carrier protein] <=> 3-Oxohexadecanoyl-[acp] + CO2 + Acyl-carrier protein (R04968, EC 2.3.1.179). Catalysed by 3-oxoacyl-[acyl-carrier-protein] synthase II: LXH13_11975, LXH13_12045, fabF.
* 3-Oxohexadecanoyl-[acp] => (3R)-3-Hydroxypalmitoyl-[acyl-carrier protein]. (3R)-3-Hydroxypalmitoyl-[acyl-carrier protein] + NADP+ <=> 3-Oxohexadecanoyl-[acp] + NADPH + H+ (R04543, EC 1.1.1.100). Catalysed by 3-oxoacyl-[acyl-carrier protein] reductase: LXH13_00230, LXH13_01895, LXH13_05865, fabG, LXH13_09440, LXH13_10640, LXH13_18240, LXH13_29045, LXH13_31360, LXH13_34105, LXH13_35455.
* Hexadecanoic acid => Palmitoyl-CoA. ATP + Hexadecanoic acid + CoA <=> AMP + Palmitoyl-CoA + Diphosphate (R01280, EC 6.2.1.3). Catalysed by long-chain-fatty-acid---CoA ligase: LXH13_02150, LXH13_03005, LXH13_08620, LXH13_11215, LXH13_11955, LXH13_13865, LXH13_13970, LXH13_15200, LXH13_18230, LXH13_18235, LXH13_32085.
* Hexadecanoyl-[acp] => 3-Oxostearoyl-[acp]. Hexadecanoyl-[acp] + Malonyl-[acyl-carrier protein] <=> 3-Oxostearoyl-[acp] + Acyl-carrier protein + CO2 (R07762, EC 2.3.1.179). Catalysed by 3-oxoacyl-[acyl-carrier-protein] synthase II: LXH13_11975, LXH13_12045, fabF.
* 3-Oxostearoyl-[acp] => (3R)-3-Hydroxyoctadecanoyl-[acyl-carrier protein]. 3-Oxostearoyl-[acp] + NADPH + H+ <=> (3R)-3-Hydroxyoctadecanoyl-[acyl-carrier protein] + NADP+ (R07763, EC 1.1.1.100). Catalysed by 3-oxoacyl-[acyl-carrier protein] reductase: LXH13_00230, LXH13_01895, LXH13_05865, fabG, LXH13_09440, LXH13_10640, LXH13_18240, LXH13_29045, LXH13_31360, LXH13_34105, LXH13_35455.
* Links Octadecanoyl-[acyl-carrier protein] and Oleoyl-[acyl-carrier protein]. Octadecanoyl-[acyl-carrier protein] + 2 Reduced ferredoxin + Oxygen + 2 H+ <=> Oleoyl-[acyl-carrier protein] + 2 Oxidized ferredoxin + 2 H2O (R03370, EC 1.14.19.2). Catalysed by acyl-[acyl-carrier protein] desaturase: LXH13_33120.
* Links Stearoyl-CoA and Oleoyl-CoA. Stearoyl-CoA + 2 Ferrocytochrome b5 + Oxygen + 2 H+ <=> Oleoyl-CoA + 2 Ferricytochrome b5 + 2 H2O (R02222, EC 1.14.19.1). Catalysed by stearoyl-CoA desaturase (Delta-9 desaturase): LXH13_24045.

Name of this pathway: Fatty acid metabolism - Streptomyces spinosirectus
KEGG pathway sspn01212
Class: Pathway map

## Modules complete in this genome
* beta-Oxidation, acyl-CoA synthesis (M00086)
* beta-Oxidation (M00087)
